One subsystem of Listeria_monocytogenes_4a_L99 (opencobra/cobratoolbox), a genome-scale metabolic model of Listeria monocytogenes: 35 reactions and 22 genes.

- ATP + Cobinamide + H+ ⇌ Adenosyl cobinamide + triphosphate(5-) in the cytosol. Cobinamide adenyltransferase (EC 2.5.1.17), encoded by 565047.3.peg.1205 or 565047.3.peg.1161.
- Adenosyl cobinamide + ATP → Adenosyl cobinamide phosphate + ADP + H+ in the cytosol. Adenosyl cobinamide kinase (EC 2.7.1.156), encoded by 565047.3.peg.1144.
- Adenosyl cobinamide phosphate + GTP + H+ → Adenosine-GDP-cobinamide + Diphosphate in the cytosol. Adenosyl cobinamide phosphate guanyltransferase (EC 2.7.7.62), encoded by 565047.3.peg.1144.
- Adenosine-GDP-cobinamide + N1-(alpha-D-ribosyl)-5,6-dimethylbenzimidazole → Adenosylcobalamin + GMP + H+ in the cytosol. Adenosylcobalamin 5-phosphate synthase (EC 2.7.8.26), encoded by 565047.3.peg.1145.
- ATP + Cob(I)alamin + H+ ⇌ Adenosylcobalamin + triphosphate(5-) in the cytosol. cob(I)alamin adenosyltransferase (EC 2.5.1.17), encoded by 565047.3.peg.1205 or 565047.3.peg.1161.
- Adenosyl cobinamide + GTP → Adenosyl cobinamide phosphate + GDP + H+ in the cytosol. Adenosyl cobinamide kinase (GTP), encoded by 565047.3.peg.1144.
- 2 Cob(I)alamin + H+ + NAD+ ⇌ 2 Cob(II)alamin + NADH in the cytosol. NADH cobIIalamin oxidoreductase, encoded by 565047.3.peg.1139.
- 2 S-Adenosyl-L-methionine + Coproporphyrinogen III → 2 CO2 + 2 5-Deoxyadenosine + 2 L-methionine + Protoporphyrinogen IX in the cytosol. Oxygen Independent coproporphyrinogen-III oxidase (EC 1.3.98.3, 1.3.99.22), no gene assigned.
- 3 Fumarate + Protoporphyrinogen IX → Protoporphyrin + 3 Succinate in the cytosol. protoporphyrinogen oxidase (anaerobic) (EC 1.3.3.4), no gene assigned.
- ATP + Cob(I)yrinate a,c diamide + H+ → Adenosyl cobyrinate diamide + triphosphate(5-) in the cytosol. cob(I)yrinic acid a,c-diamide adenosyltransferase (EC 2.5.1.17), encoded by 565047.3.peg.1205 or 565047.3.peg.1161.
- Adenosyl cobyrinate diamide + 4 ATP + 4 L-glutamine + 4 H2O → adenosyl-cobyric acid + 4 ADP + 4 L-glutamate(1-) + 4 H+ + 4 phosphate in the cytosol. adenosylcobyric acid synthase (glutamine-hydrolysing) (EC 6.3.5.10), encoded by 565047.3.peg.1204.
- adenosyl-cobyric acid + 1-Aminopropan-2-ol + ATP → Adenosyl cobinamide + ADP + H+ + phosphate in the cytosol. adenosylcobinamide-phosphate synthase (EC 6.3.1.10), encoded by 565047.3.peg.1188.
- adenosyl-cobyric acid + D-1-Aminopropan-2-ol O-phosphate + ATP → Adenosyl cobinamide phosphate + ADP + H+ + phosphate in the cytosol. adenosylcobinamide-phosphate synthase (EC 6.3.1.10), encoded by 565047.3.peg.1188.
- ATP + L-threonine → ADP + H+ + L-Threonine O-3-phosphate in the cytosol. L threonine kinase (EC 2.7.1.177), encoded by 565047.3.peg.1167.
- H+ + L-Threonine O-3-phosphate → D-1-Aminopropan-2-ol O-phosphate + CO2 in the cytosol. threonine-phosphate decarboxylase, encoded by 565047.3.peg.1166.
- S-Adenosyl-L-methionine + Precorrin 3B → S-Adenosyl-L-homocysteine + 3 H+ + Precorrin 4 in the cytosol. precorrin-3B C17-methyltransferase (EC 2.1.1.131), encoded by 565047.3.peg.1195.
- S-Adenosyl-L-methionine + Precorrin 4 → S-Adenosyl-L-homocysteine + H+ + Precorrin 5 in the cytosol. precorrin-4 C11-methyltransferase (EC 2.1.1.133), encoded by 565047.3.peg.1193.
- H+ + NADPH + Precorrin 6A → NADP+ + Precorrin 6B in the cytosol. precorrin-6A reductase (EC 1.3.1.54), encoded by 565047.3.peg.1196.
- 2 S-Adenosyl-L-methionine + Precorrin 6B → 2 S-Adenosyl-L-homocysteine + CO2 + 2 H+ + Precorrin 8 in the cytosol. precorrin-6Y C5,15-methyltransferase (decarboxylating) (EC 2.1.1.132), encoded by 565047.3.peg.1191 or 565047.3.peg.1192.
- H+ + Precorrin 8 → Hydrogenobyrinate in the cytosol. precorrin-8X methylmutase (EC 5.4.99.61), encoded by 565047.3.peg.1189.
- 2 ATP + 2 L-glutamine + H2O + Hydrogenobyrinate → 2 ADP + 2 L-glutamate(1-) + H+ + Hydrogenobyrinate a,c diamide + Diphosphate in the cytosol. Hydrogenobyrinate  <=> Hydrogenobyrinate a,c diamide, encoded by 565047.3.peg.1187.
- N1-(5-Phospho-alpha-D-ribosyl)-5,6-dimethylbenzimidazole + H2O → phosphate + N1-(alpha-D-ribosyl)-5,6-dimethylbenzimidazole in the cytosol. alpha-ribazole 5-phosphate phosphatase (EC 3.1.3.73), encoded by 565047.3.peg.1146.
- 2 S-Adenosyl-L-methionine + Uroporphyrinogen III → 2 S-Adenosyl-L-homocysteine + dihydrosirohydrochlorin + H+ in the cytosol. uroporphyrinogen methyltransferase (EC 2.1.1.107), encoded by 565047.3.peg.1197.
- S-Adenosyl-L-methionine + dihydrosirohydrochlorin → S-Adenosyl-L-homocysteine + H+ + Precorrin 3 A in the cytosol. precorrin-2 C20-methyltransferase (EC 2.1.1.130), encoded by 565047.3.peg.1199.
- dihydrosirohydrochlorin + NAD+ → H+ + NADH + sirohydrochlorin in the cytosol. sirohydrochlorin dehydrogenase (NAD) (EC 1.3.1.76), encoded by 565047.3.peg.1197 or 565047.3.peg.1138.
- Co2+ + sirohydrochlorin → cobalt-precorrin 2 + H+ in the cytosol. sirohydrochlorin cobaltochelatase, irreversible, encoded by 565047.3.peg.1198.
- S-Adenosyl-L-methionine + cobalt-precorrin 2 → S-Adenosyl-L-homocysteine + cobalt-precorrin 3 + H+ in the cytosol. precorrin-2 C20-methyltransferase (EC 2.1.1.151), encoded by 565047.3.peg.1199.
- S-Adenosyl-L-methionine + cobalt-precorrin 3 → S-Adenosyl-L-homocysteine + cobalt-precorrin 4 in the cytosol. precorrin-3B C17-methyltransferase (EC 2.1.1.131), encoded by 565047.3.peg.1195.
- S-Adenosyl-L-methionine + cobalt-precorrin 4 → S-Adenosyl-L-homocysteine + cobalt-precorrin 5 + H+ in the cytosol. precorrin-4 C11-methyltransferase (EC 2.1.1.133), encoded by 565047.3.peg.1193.
- S-Adenosyl-L-methionine + cobalt-precorrin 5 + H2O → acetaldehyde + S-Adenosyl-L-homocysteine + cobalt-precorrin 6 + H+ in the cytosol. precorrin-5 C1-methyltransferase (EC 2.1.1.-), encoded by 565047.3.peg.1194.
- cobalt-precorrin 6 + H+ + NADPH → cobalt-dihydro-precorrin 6 + NADP+ in the cytosol. precorrin-6A reductase (EC 1.3.1.54), encoded by 565047.3.peg.1196.
- 2 S-Adenosyl-L-methionine + cobalt-dihydro-precorrin 6 → 2 S-Adenosyl-L-homocysteine + CO2 + cobalt-precorrin 8 + H+ in the cytosol. precorrin-6Y C5,15-methyltransferase (decarboxylating) (EC 2.1.1.132), encoded by 565047.3.peg.1192.
- cobalt-precorrin 8 ⇌ Cobyrinate in the cytosol. precorrin-8X methylmutase (EC 5.4.99.60), encoded by 565047.3.peg.1189.
- 2 ATP + Cobyrinate + 2 L-glutamine + H2O → 2 ADP + Cob(II)yrinate a,c diamide + 2 L-glutamate(1-) + H+ + Diphosphate in the cytosol. Cob(II)yrinate a,c-diamide synthase (glutamine-hydrolysing), encoded by 565047.3.peg.1187.
- Fe2+ + sirohydrochlorin → 3 H+ + Siroheme in the cytosol. sirohydrochlorin ferrochelatase (EC 4.99.1.4), no gene assigned.

Subsystem: Vitamin B12 metabolism